One subsystem of GCF_020709335.1 (pascalaldo/bigg_models_data), a genome-scale metabolic model of an organism or community that the file does not name: 8 reactions and 16 genes.
The model file names no subsystems; reactions are grouped by the subsystem or pathway that their identifiers have in BiGG, VMH, KEGG or MetaCyc, so a group may be only a fragment of its pathway.

1. ATP synthase (four protons for one ATP) (periplasm), EC 3.6.3.14
   ADP [cytosol] + 4 H+ [periplasm] + Phosphate [cytosol] <=> ATP [cytosol] + H2O [cytosol] + 3 H+ [cytosol]
   Genes: CLOINNGCF_020709335_01425 or (CLOINNGCF_020709335_01425 and CLOINNGCF_020709335_01430)

2. Calcium transport via ABC system, EC 3.6.3.8
   ATP [cytosol] + Calcium [extracellular space] + H2O [cytosol] => ADP [cytosol] + Calcium [cytosol] + H+ [cytosol] + Phosphate [cytosol]
   Genes: CLOINNGCF_020709335_07040 or CLOINNGCF_020709335_17900

3. Nitrate reductase (Ubiquinol-8)
   2 H+ [cytosol] + Nitrate [cytosol] + Ubiquinol-8 [cytosol] => H2O [cytosol] + 2 H+ [extracellular space] + Nitrite [cytosol] + Ubiquinone-8 [cytosol]

4. Nitrite Reductase (NADH), EC 1.7.1.15, 1.7.1.4
   5 H+ + 3 NADH + Nitrite => 2 H2O + 3 NAD+ + Ammonium  (cytosol)
   Genes: CLOINNGCF_020709335_11610 or CLOINNGCF_020709335_16445

5. Thioredoxin reductase (NADPH), EC 1.6.4.5, 1.8.1.9
   H+ + NADPH + Oxidized thioredoxin => NADP+ + Reduced thioredoxin  (cytosol)
   Genes: CLOINNGCF_020709335_04365 or CLOINNGCF_020709335_06330 or CLOINNGCF_020709335_16080 or CLOINNGCF_020709335_16085 or CLOINNGCF_020709335_16945 or CLOINNGCF_020709335_17765 or CLOINNGCF_020709335_19300 or CLOINNGCF_020709335_19305

6. Cytochrome oxidase bd (menaquinol-8: 2 protons) (periplasm)
   2 H+ [cytosol] + Menaquinol 8 [cytosol] + 0.5 O2 [cytosol] => H2O [cytosol] + 2 H+ [periplasm] + Menaquinone 8 [cytosol]
   Genes: CLOINNGCF_020709335_01680

7. NADPH Quinone Reductase (Menaquinone-8)
   H+ + Menaquinone 8 + NADPH => Menaquinol 8 + NADP+  (cytosol)
   Genes: CLOINNGCF_020709335_12460

8. Quinol monooxygenase (menaquinol 8)
   Menaquinol 8 + 2 O2 => 2 H+ + Menaquinone 8 + 2 Superoxide anion  (cytosol)

Subsystem: Oxidative Phosphorylation